SRR9220398.asm1 (Gibbons-Lab/2021_microbiome_course_data): Glyoxylate Metabolism
Organism: an organism or community that the file does not name
4 reactions and 5 genes.
The model file names no subsystems; reactions are grouped by the subsystem or pathway that their identifiers have in BiGG, VMH, KEGG or MetaCyc, so a group may be only a fragment of its pathway.

1. Glyoxalate carboligase (GLXCL), EC 4.1.1.47
   2 Glyoxylate + H+ → 2-Hydroxy-3-oxopropanoate + CO2  (cytosol)
   Genes: k141_492_9

2. Glycerate kinase (GLYCK), EC 2.7.1.31
   ATP + (R)-Glycerate → 3-Phospho-D-glycerate + ADP + H+  (cytosol)
   Genes: k141_625_1 or k141_752_3

3. Glycolate dehydrogenase (NAD) (GLYCLTDx), EC 1.1.1.26, 1.1.1.29, 1.1.1.79
   Glyoxylate + H+ + NADH → Glycolate + NAD+  (cytosol)
   Genes: k141_342_8 or k141_616_51

4. Glycolate dehydrogenase (NADP) (GLYCLTDy), EC 1.1.1.79
   Glyoxylate + H+ + NADPH → Glycolate + NADP+  (cytosol)
   Genes: k141_342_8

Genes: k141_492_9, k141_625_1, k141_752_3, k141_342_8, k141_616_51